Cardiolipin Biosynthesis CL(a-13:0/a-17:0/i-22:0/i-24:0) (SMP0044592, PW045496)

Organism: Homo sapiens
Category: Disease

Summary
Cardiolipin (CL) is an important component of the inner mitochondrial membrane where it constitutes about 20% of the total lipid composition. It is essential for the optimal function of numerous enzymes that are involved in mitochondrial energy metabolism. (Wikipedia) Cardiolipin biosynthesis occurs mainly in the mitochondria, but there also exists an alternative synthesis route for CDP-diacylglycerol that takes place in the endoplasmic reticulum. This second route may supplement this pathway. All membrane-localized enzymes are coloured dark green in the image. First, dihydroxyacetone phosphate (or glycerone phosphate) from glycolysis is used by the cytosolic enzyme glycerol-3-phosphate dehydrogenase [NAD(+)] to synthesize sn-glycerol 3-phosphate. Second, the mitochondrial outer membrane enzyme glycerol-3-phosphate acyltransferase esterifies an acyl-group to the sn-1 position of sn-glycerol 3-phosphate to form 1-acyl-sn-glycerol 3-phosphate (lysophosphatidic acid or LPA). Third, the enzyme 1-acyl-sn-glycerol-3-phosphate acyltransferase converts LPA into phosphatidic acid (PA or 1,2-diacyl-sn-glycerol 3-phosphate) by esterifying an acyl-group to the sn-2 position of the glycerol backbone. PA is then transferred to the inner mitochondrial membrane to continue cardiolipin synthesis. Fourth, magnesium-dependent phosphatidate cytidylyltransferase catalyzes the conversion of PA into CDP-diacylglycerol. Fifth, CDP-diacylglycerol--glycerol-3-phosphate 3-phosphatidyltransferase synthesizes phosphatidylglycerophosphate (PGP). Sixth, phosphatidylglycerophosphatase and protein-tyrosine phosphatase dephosphorylates PGP to form phosphatidylglycerol (PG). Last, cardiolipin synthase catalyzes the synthesis of cardiolipin by transferring a phosphatidyl group from a second CDP-diacylglycerol to PG. It requires a divalent metal cation cofactor. Newly synthesized cardiolipins undergo remodeling, a process carried out by the enzyme tafazzin. A mutated tafazzin gene disrupts this post-synthetic remodeling and causes Barth syndrome (BTHS), an X-linked human disease (PMID: 16973164). BTHS patients seem to lack acyl specificity and consequently, many potential cardiolipin species can exist (PMID: 16226238).

Reactions
1. NADH + Dihydroxyacetone phosphate + Hydrogen Ion => NAD + Glycerol 3-phosphate; catalyst: Glycerol-3-phosphate dehydrogenase [NAD(+)], cytoplasmic (GPD1)
2. Anteisotridecanoyl-CoA + Glycerol 3-phosphate => Coenzyme A + LPA(a-13:0/0:0); catalyst: Glycerol-3-phosphate acyltransferase 1, mitochondrial (GPAM)
3. Anteisoheptadecanoyl-CoA + LPA(a-13:0/0:0) => Coenzyme A + PA(a-13:0/a-17:0); catalyst: 1-acyl-sn-glycerol-3-phosphate acyltransferase epsilon (AGPAT5)
4. Cytidine triphosphate + PA(a-13:0/a-17:0) => CDP-DG(a-13:0/a-17:0) + Pyrophosphate; catalyst: Phosphatidate cytidylyltransferase 2 (CDS2); EC 2.7.7.41
5. CDP-DG(a-13:0/a-17:0) + Glycerol 3-phosphate => Cytidine monophosphate + PGP(a-13:0/a-17:0); catalyst: CDP-diacylglycerol--glycerol-3-phosphate 3-phosphatidyltransferase, mitochondrial (PGS1); EC 2.7.8.5
6. Water + PGP(a-13:0/a-17:0) => PG(a-13:0/a-17:0) + Phosphate; catalyst: Phosphatidylglycerophosphatase and protein-tyrosine phosphatase 1 (PTPMT1)
7. PG(a-13:0/a-17:0) + CDP-DG(i-22:0/i-24:0) => Cytidine monophosphate + CL(a-13:0/a-17:0/i-22:0/i-24:0); catalyst: Cardiolipin synthase (CRLS1)

Linked pathways
Glycolysis via Dihydroxyacetone phosphate

Proteins
Phosphatidate cytidylyltransferase 2 (CDS2, O95674); Cardiolipin synthase (CRLS1, Q9UJA2); CDP-diacylglycerol--glycerol-3-phosphate 3-phosphatidyltransferase, mitochondrial (PGS1, Q32NB8); Glycerol-3-phosphate acyltransferase 1, mitochondrial (GPAM, Q9HCL2); Glycerol-3-phosphate dehydrogenase [NAD(+)], cytoplasmic (GPD1, P21695); Phosphatidylglycerophosphatase and protein-tyrosine phosphatase 1 (PTPMT1, Q8WUK0); 1-acyl-sn-glycerol-3-phosphate acyltransferase epsilon (AGPAT5, Q9NUQ2)

Metabolites
Anteisoheptadecanoyl-CoA; Anteisotridecanoyl-CoA; CDP-DG(a-13:0/a-17:0); CDP-DG(i-22:0/i-24:0); CL(a-13:0/a-17:0/i-22:0/i-24:0); Coenzyme A; Cytidine monophosphate; Cytidine triphosphate; Dihydroxyacetone phosphate; Glycerol 3-phosphate; Hydrogen Ion; LPA(a-13:0/0:0); NAD; NADH; PA(a-13:0/a-17:0); PG(a-13:0/a-17:0); PGP(a-13:0/a-17:0); Phosphate; Pyrophosphate; Water

References
PMID 16678169, PMID 21173190, PMID 22409430, PMID 18238778, PMID 16460752, PMID 24549054, PMID 7772607, PMID 14702039, PMID 17974005